Carbon metabolism - Petrimonas sp. IBARAKI
KEGG pathway pet01200
Organism: Petrimonas sp. IBARAKI (Prokaryotes > Bacteria > Bacteroidota > Petrimonas)
Projected from a reference pathway through KEGG orthologs, so not all of it need apply to this organism.
Only part of this genome's gene assignments is listed here.
Class: Pathway map

[Pentose phosphate pathway (Pentose phosphate cycle) (module M00004, complete in this genome)]
1. beta-D-Glucose 6-phosphate => D-Glucono-1,5-lactone 6-phosphate. beta-D-Glucose 6-phosphate + NADP+ <=> D-Glucono-1,5-lactone 6-phosphate + NADPH + H+ (R02736, EC 1.1.1.363, 1.1.1.49). Catalysed by glucose-6-phosphate 1-dehydrogenase: PEIBARAKI_5122. Alternatively: beta-D-Glucose 6-phosphate + NAD+ <=> D-Glucono-1,5-lactone 6-phosphate + NADH + H+ (R10907, EC 1.1.1.363). Catalysed by glucose-6-phosphate 1-dehydrogenase: PEIBARAKI_5122.
2. D-Glucono-1,5-lactone 6-phosphate => 6-Phospho-D-gluconate. D-Glucono-1,5-lactone 6-phosphate + H2O <=> 6-Phospho-D-gluconate (R02035, EC 3.1.1.31). Catalysed by 6-phosphogluconolactonase: PEIBARAKI_5123; 6-phosphogluconolactonase: PEIBARAKI_5454.
3. 6-Phospho-D-gluconate => D-Ribulose 5-phosphate. 6-Phospho-D-gluconate + NADP+ <=> D-Ribulose 5-phosphate + CO2 + NADPH + H+ (R01528, EC 1.1.1.44). Catalysed by 6-phosphogluconate dehydrogenase: PEIBARAKI_6930. Alternatively: 6-Phospho-D-gluconate + NAD+ <=> D-Ribulose 5-phosphate + CO2 + NADH + H+ (R10221, EC 1.1.1.343). Catalysed by 6-phosphogluconate dehydrogenase: PEIBARAKI_6930.
4. D-Ribulose 5-phosphate <=> D-Xylulose 5-phosphate (R01529, EC 5.1.3.1). Catalysed by ribulose-phosphate 3-epimerase: PEIBARAKI_4275.
5. From the product of step 3: D-Ribulose 5-phosphate <=> D-Ribose 5-phosphate. D-Ribose 5-phosphate <=> D-Ribulose 5-phosphate (R01056, EC 5.3.1.6). Catalysed by ribose 5-phosphate isomerase B: PEIBARAKI_5612.
6. D-Ribose 5-phosphate + D-Xylulose 5-phosphate <=> Sedoheptulose 7-phosphate + D-Glyceraldehyde 3-phosphate. Sedoheptulose 7-phosphate + D-Glyceraldehyde 3-phosphate <=> D-Ribose 5-phosphate + D-Xylulose 5-phosphate (R01641, EC 2.2.1.1). Catalysed by transketolase: PEIBARAKI_5611.
7. Sedoheptulose 7-phosphate + D-Glyceraldehyde 3-phosphate <=> D-Erythrose 4-phosphate + D-Fructose 6-phosphate (R08575, EC 2.2.1.2). Catalysed by transaldolase: PEIBARAKI_6610.
8. D-Erythrose 4-phosphate + D-Xylulose 5-phosphate <=> D-Fructose 6-phosphate + D-Glyceraldehyde 3-phosphate. D-Fructose 6-phosphate + D-Glyceraldehyde 3-phosphate <=> D-Erythrose 4-phosphate + D-Xylulose 5-phosphate (R01067, EC 2.2.1.1). Catalysed by transketolase: PEIBARAKI_5611.
9. D-Fructose 6-phosphate <=> alpha-D-Glucose 6-phosphate. alpha-D-Glucose 6-phosphate <=> D-Fructose 6-phosphate (R13199, EC 5.3.1.9). Catalysed by glucose-6-phosphate isomerase: PEIBARAKI_6544.
10. alpha-D-Glucose 6-phosphate <=> beta-D-Glucose 6-phosphate (R02739, EC 5.3.1.9). Catalysed by glucose-6-phosphate isomerase: PEIBARAKI_6544.

[Glycolysis (Embden-Meyerhof pathway), glucose => pyruvate (module M00001, complete in this genome)]
1. alpha-D-Glucose => alpha-D-Glucose 6-phosphate. ATP + alpha-D-Glucose <=> ADP + alpha-D-Glucose 6-phosphate (R01786, EC 2.7.1.2). Catalysed by glucokinase: PEIBARAKI_4842, PEIBARAKI_5474, PEIBARAKI_5791.
2. alpha-D-Glucose 6-phosphate <=> D-Fructose 6-phosphate. Reaction R13199 (PEIBARAKI_6544), as in step 9 of module M00004.
3. D-Fructose 6-phosphate => D-Fructose 1,6-bisphosphate. ATP + D-Fructose 6-phosphate <=> ADP + D-Fructose 1,6-bisphosphate (R00756, EC 2.7.1.11). Catalysed by 6-phosphofructokinase 1: PEIBARAKI_4876; ATP-dependent phosphofructokinase / diphosphate-dependent phosphofructokinase: PEIBARAKI_6700.
4. D-Fructose 1,6-bisphosphate <=> Glycerone phosphate + D-Glyceraldehyde 3-phosphate (R01068, EC 4.1.2.13). Catalysed by fructose-bisphosphate aldolase, class II: PEIBARAKI_6037.
5. Glycerone phosphate <=> D-Glyceraldehyde 3-phosphate. D-Glyceraldehyde 3-phosphate <=> Glycerone phosphate (R01015, EC 5.3.1.1). Catalysed by triosephosphate isomerase (TIM): PEIBARAKI_4503, PEIBARAKI_6315.
6. D-Glyceraldehyde 3-phosphate <=> 3-Phospho-D-glyceroyl phosphate. D-Glyceraldehyde 3-phosphate + Orthophosphate + NAD+ <=> 3-Phospho-D-glyceroyl phosphate + NADH + H+ (R01061, EC 1.2.1.12). Catalysed by glyceraldehyde 3-phosphate dehydrogenase (phosphorylating): PEIBARAKI_6053.
7. 3-Phospho-D-glyceroyl phosphate <=> 3-Phospho-D-glycerate. ATP + 3-Phospho-D-glycerate <=> ADP + 3-Phospho-D-glyceroyl phosphate (R01512, EC 2.7.2.3). Catalysed by phosphoglycerate kinase: PEIBARAKI_4565.
8. 3-Phospho-D-glycerate <=> 2-Phospho-D-glycerate. 2-Phospho-D-glycerate <=> 3-Phospho-D-glycerate (R01518, EC 5.4.2.11, 5.4.2.12). Catalysed by 2,3-bisphosphoglycerate-dependent phosphoglycerate mutase: PEIBARAKI_6871; 2,3-bisphosphoglycerate-independent phosphoglycerate mutase: PEIBARAKI_4163.
9. 2-Phospho-D-glycerate <=> Phosphoenolpyruvate. 2-Phospho-D-glycerate <=> Phosphoenolpyruvate + H2O (R00658, EC 4.2.1.11). Catalysed by enolase 1/2/3: PEIBARAKI_4531.
10. Phosphoenolpyruvate => Pyruvate. ATP + Pyruvate <=> ADP + Phosphoenolpyruvate (R00200, EC 2.7.1.40). Catalysed by pyruvate kinase: PEIBARAKI_4573.

[Citrate cycle (TCA cycle, Krebs cycle) (module M00009, complete in this genome)]
1. Acetyl-CoA + Oxaloacetate <=> Citrate. Citrate + CoA <=> Acetyl-CoA + H2O + Oxaloacetate (R00351, EC 2.3.3.5). Catalysed by 2-methylcitrate synthase: PEIBARAKI_4948.
2. Citrate => Isocitrate. Citrate <=> cis-Aconitate + H2O (R01325, EC 4.2.1.3). Catalysed by aconitate hydratase A / 2-methylisocitrate dehydratase: PEIBARAKI_4946, PEIBARAKI_5512. Then: Isocitrate <=> cis-Aconitate + H2O (R01900, EC 4.2.1.3). Catalysed by aconitate hydratase A / 2-methylisocitrate dehydratase: PEIBARAKI_4946, PEIBARAKI_5512. Alternatively: Citrate <=> Isocitrate (R01324, EC 4.2.1.3). Catalysed by aconitate hydratase A / 2-methylisocitrate dehydratase: PEIBARAKI_4946, PEIBARAKI_5512.
3. Isocitrate => 2-Oxoglutarate. Isocitrate + NADP+ <=> Oxalosuccinate + NADPH + H+ (R01899, EC 1.1.1.42). Catalysed by isocitrate dehydrogenase: PEIBARAKI_4947, PEIBARAKI_4949. Then: Oxalosuccinate <=> 2-Oxoglutarate + CO2 (R00268, EC 1.1.1.42). Catalysed by isocitrate dehydrogenase: PEIBARAKI_4947, PEIBARAKI_4949. Alternatively: Isocitrate + NADP+ <=> 2-Oxoglutarate + CO2 + NADPH + H+ (R00267, EC 1.1.1.42). Catalysed by isocitrate dehydrogenase: PEIBARAKI_4947, PEIBARAKI_4949.
4. 2-Oxoglutarate + Enzyme N6-(lipoyl)lysine => [Dihydrolipoyllysine-residue succinyltransferase] S-succinyldihydrolipoyllysine. 2-Oxoglutarate + Thiamin diphosphate <=> 3-Carboxy-1-hydroxypropyl-ThPP + CO2 (R00621, EC 1.2.4.2). Catalysed by 2-oxoglutarate dehydrogenase E1 component: PEIBARAKI_4887. Then: 3-Carboxy-1-hydroxypropyl-ThPP + Enzyme N6-(lipoyl)lysine <=> [Dihydrolipoyllysine-residue succinyltransferase] S-succinyldihydrolipoyllysine + Thiamin diphosphate (R03316, EC 1.2.4.2). Catalysed by 2-oxoglutarate dehydrogenase E1 component: PEIBARAKI_4887. Alternatively: 2-Oxoglutarate + Enzyme N6-(lipoyl)lysine <=> [Dihydrolipoyllysine-residue succinyltransferase] S-succinyldihydrolipoyllysine + CO2 (R01700, EC 1.2.4.2). Catalysed by 2-oxoglutarate dehydrogenase E1 component: PEIBARAKI_4887.
5. [Dihydrolipoyllysine-residue succinyltransferase] S-succinyldihydrolipoyllysine => Succinyl-CoA + Enzyme N6-(dihydrolipoyl)lysine. Succinyl-CoA + Enzyme N6-(dihydrolipoyl)lysine <=> CoA + [Dihydrolipoyllysine-residue succinyltransferase] S-succinyldihydrolipoyllysine (R02570, EC 2.3.1.61). Catalysed by 2-oxoglutarate dehydrogenase E2 component (dihydrolipoamide succinyltransferase): PEIBARAKI_4886.
6. Enzyme N6-(dihydrolipoyl)lysine => Enzyme N6-(lipoyl)lysine. Enzyme N6-(dihydrolipoyl)lysine + NAD+ <=> Enzyme N6-(lipoyl)lysine + NADH + H+ (R07618, EC 1.8.1.4). Catalysed by dihydrolipoyl dehydrogenase: PEIBARAKI_4168, PEIBARAKI_5050, PEIBARAKI_5471, PEIBARAKI_5784.
Alternative to steps 4-5: 2-Oxoglutarate <=> Succinyl-CoA. 2 Reduced ferredoxin + Succinyl-CoA + CO2 + 2 H+ <=> 2 Oxidized ferredoxin + 2-Oxoglutarate + CoA (R01197, EC 1.2.7.11, 1.2.7.3). Catalysed by 2-oxoglutarate/2-oxoacid ferredoxin oxidoreductase subunit alpha: PEIBARAKI_4780, PEIBARAKI_4889; 2-oxoglutarate/2-oxoacid ferredoxin oxidoreductase subunit beta: PEIBARAKI_4781, PEIBARAKI_4888; 2-oxoglutarate ferredoxin oxidoreductase subunit gamma: PEIBARAKI_4782.
7. Succinyl-CoA <=> Succinate. ATP + Succinate + CoA <=> ADP + Orthophosphate + Succinyl-CoA (R00405, EC 6.2.1.5). Catalysed by succinyl-CoA synthetase alpha subunit: PEIBARAKI_4772; succinyl-CoA synthetase beta subunit: PEIBARAKI_4773.
8. Succinate <=> Fumarate. Quinone + Succinate <=> Hydroquinone + Fumarate (R02164, EC 1.3.5.1). Catalysed by succinate dehydrogenase flavoprotein subunit: PEIBARAKI_4334; succinate dehydrogenase iron-sulfur subunit: PEIBARAKI_4333; succinate dehydrogenase cytochrome b subunit: PEIBARAKI_4335.
9. Fumarate <=> (S)-Malate. (S)-Malate <=> Fumarate + H2O (R01082, EC 4.2.1.2). Catalysed by fumarate hydratase, class I: PEIBARAKI_6716; fumarate hydratase subunit alpha: PEIBARAKI_4292; fumarate hydratase subunit beta: PEIBARAKI_4293; fumarate hydratase, class II: PEIBARAKI_6825.
10. (S)-Malate <=> Oxaloacetate. (S)-Malate + NAD+ <=> Oxaloacetate + NADH + H+ (R00342, EC 1.1.1.37). Catalysed by malate dehydrogenase: PEIBARAKI_4520.

[Glycine cleavage system (module M00621, complete in this genome)]
1. Glycine + Lipoylprotein <=> [Protein]-S8-aminomethyldihydrolipoyllysine + CO2 (R03425, EC 1.4.4.2). Catalysed by glycine cleavage system P protein (glycine dehydrogenase): PEIBARAKI_5533.
2. [Protein]-S8-aminomethyldihydrolipoyllysine + Tetrahydrofolate <=> Dihydrolipoylprotein + 5,10-Methylenetetrahydrofolate + Ammonia (R04125, EC 2.1.2.10). Catalysed by glycine cleavage system T protein (aminomethyltransferase): PEIBARAKI_4404.
3. Dihydrolipoylprotein => Lipoylprotein. Dihydrolipoylprotein + NAD+ <=> Lipoylprotein + NADH + H+ (R03815, EC 1.8.1.4). Catalysed by dihydrolipoyl dehydrogenase: PEIBARAKI_4168, PEIBARAKI_5050, PEIBARAKI_5471, PEIBARAKI_5784.
4. From the substrate of step 2: Glycine + Tetrahydrofolate => Ammonia + 5,10-Methylenetetrahydrofolate. Glycine + Tetrahydrofolate + NAD+ <=> 5,10-Methylenetetrahydrofolate + Ammonia + CO2 + NADH + H+ (R01221, EC 1.4.1.27). Catalysed by glycine cleavage system P protein (glycine dehydrogenase): PEIBARAKI_5533; dihydrolipoyl dehydrogenase: PEIBARAKI_4168, PEIBARAKI_5050, PEIBARAKI_5471, PEIBARAKI_5784; glycine cleavage system T protein (aminomethyltransferase): PEIBARAKI_4404.

[Pyruvate oxidation, pyruvate => acetyl-CoA (module M00307, complete in this genome)]
1. Pyruvate + Thiamin diphosphate => 2-(alpha-Hydroxyethyl)thiamine diphosphate. Pyruvate + Thiamin diphosphate <=> 2-(alpha-Hydroxyethyl)thiamine diphosphate + CO2 (R00014, EC 1.2.4.1). Catalysed by pyruvate dehydrogenase E1 component subunit alpha: PEIBARAKI_5468, PEIBARAKI_5787; pyruvate dehydrogenase E1 component subunit beta: PEIBARAKI_5469, PEIBARAKI_5786.
2. 2-(alpha-Hydroxyethyl)thiamine diphosphate + Enzyme N6-(lipoyl)lysine <=> [Dihydrolipoyllysine-residue acetyltransferase] S-acetyldihydrolipoyllysine + Thiamin diphosphate (R03270, EC 1.2.4.1). Catalysed by pyruvate dehydrogenase E1 component subunit alpha: PEIBARAKI_5468, PEIBARAKI_5787; pyruvate dehydrogenase E1 component subunit beta: PEIBARAKI_5469, PEIBARAKI_5786.
3. [Dihydrolipoyllysine-residue acetyltransferase] S-acetyldihydrolipoyllysine => Acetyl-CoA + Enzyme N6-(dihydrolipoyl)lysine. Acetyl-CoA + Enzyme N6-(dihydrolipoyl)lysine <=> CoA + [Dihydrolipoyllysine-residue acetyltransferase] S-acetyldihydrolipoyllysine (R02569, EC 2.3.1.12). Catalysed by pyruvate dehydrogenase E2 component (dihydrolipoyllysine-residue acetyltransferase): PEIBARAKI_4169, PEIBARAKI_5049, PEIBARAKI_5470, PEIBARAKI_5785.
Alternative to steps 1-3: Pyruvate => Acetyl-CoA. Pyruvate + CoA + NAD+ <=> Acetyl-CoA + CO2 + NADH + H+ (R00209, EC 1.2.1.104). Catalysed by pyruvate dehydrogenase E1 component subunit alpha: PEIBARAKI_5468, PEIBARAKI_5787; pyruvate dehydrogenase E1 component subunit beta: PEIBARAKI_5469, PEIBARAKI_5786; dihydrolipoyl dehydrogenase: PEIBARAKI_4168, PEIBARAKI_5050, PEIBARAKI_5471, PEIBARAKI_5784; pyruvate dehydrogenase E2 component (dihydrolipoyllysine-residue acetyltransferase): PEIBARAKI_4169, PEIBARAKI_5049, PEIBARAKI_5470, PEIBARAKI_5785. Alternatively: 2 Reduced ferredoxin + Acetyl-CoA + CO2 + 2 H+ <=> 2 Oxidized ferredoxin + Pyruvate + CoA (R01196, EC 1.2.7.1, 1.2.7.11). Catalysed by 2-oxoglutarate/2-oxoacid ferredoxin oxidoreductase subunit alpha: PEIBARAKI_4780, PEIBARAKI_4889; 2-oxoglutarate/2-oxoacid ferredoxin oxidoreductase subunit beta: PEIBARAKI_4781, PEIBARAKI_4888; pyruvate-ferredoxin/flavodoxin oxidoreductase: PEIBARAKI_4571. Alternatively: Pyruvate + CoA + Oxidized flavodoxin <=> Acetyl-CoA + CO2 + Reduced flavodoxin (R10866, EC 1.2.8.1). Catalysed by pyruvate-ferredoxin/flavodoxin oxidoreductase: PEIBARAKI_4571.
4. Enzyme N6-(dihydrolipoyl)lysine => Enzyme N6-(lipoyl)lysine. Reaction R07618 (PEIBARAKI_4168, PEIBARAKI_5050, PEIBARAKI_5471, PEIBARAKI_5784), as in step 6 of module M00009.

[Cysteine biosynthesis, serine => cysteine (module M00021, complete in this genome)]
1. L-Serine => O-Acetyl-L-serine. L-Serine + Acetyl-CoA <=> O-Acetyl-L-serine + CoA (R00586, EC 2.3.1.30). Catalysed by serine O-acetyltransferase: PEIBARAKI_6430.
2. O-Acetyl-L-serine + Hydrogen sulfide => L-Cysteine. O-Acetyl-L-serine + Hydrogen sulfide <=> L-Cysteine + Acetate (R00897, EC 2.5.1.47). Catalysed by cysteine synthase: PEIBARAKI_6429.

[Phosphate acetyltransferase-acetate kinase pathway, acetyl-CoA => acetate (module M00579, complete in this genome)]
1. Acetyl-CoA <=> Acetyl phosphate. Acetyl-CoA + Orthophosphate <=> CoA + Acetyl phosphate (R00230, EC 2.3.1.8). Catalysed by phosphate acetyltransferase: PEIBARAKI_6668.
2. Acetyl phosphate <=> Acetate. ATP + Acetate <=> ADP + Acetyl phosphate (R00315, EC 2.7.2.1). Catalysed by acetate kinase: PEIBARAKI_6670.

[CAM (Crassulacean acid metabolism), light (module M00169, complete in this genome)]
1. (S)-Malate <=> Pyruvate + CO2. (S)-Malate + NADP+ <=> Pyruvate + CO2 + NADPH + H+ (R00216, EC 1.1.1.40). Catalysed by malate dehydrogenase (oxaloacetate-decarboxylating)(NADP+): PEIBARAKI_4639.
2. Pyruvate => Phosphoenolpyruvate. ATP + Pyruvate + Orthophosphate <=> AMP + Phosphoenolpyruvate + Diphosphate (R00206, EC 2.7.9.1). Catalysed by pyruvate, orthophosphate dikinase: PEIBARAKI_4345.

[Propanoyl-CoA metabolism, propanoyl-CoA => succinyl-CoA (module M00741, partly present)]
1. Propanoyl-CoA => (S)-Methylmalonyl-CoA. ATP + Propanoyl-CoA + HCO3- <=> ADP + Orthophosphate + (S)-Methylmalonyl-CoA (R01859, EC 6.4.1.3). Catalysed by propionyl-CoA carboxylase beta subunit: PEIBARAKI_5899.
2. (S)-Methylmalonyl-CoA => (R)-Methylmalonyl-CoA. (R)-Methylmalonyl-CoA <=> (S)-Methylmalonyl-CoA (R02765, EC 5.1.99.1). Catalysed by methylmalonyl-CoA/ethylmalonyl-CoA epimerase: PEIBARAKI_4875.
3. (R)-Methylmalonyl-CoA <=> Succinyl-CoA (R00833, EC 5.4.99.2). Catalysed by methylmalonyl-CoA mutase: PEIBARAKI_5514, PEIBARAKI_5516.

[Serine biosynthesis, glycerate-3P => serine (module M00020, partly present)]
1. 3-Phospho-D-glycerate => 3-Phosphonooxypyruvate. 3-Phospho-D-glycerate + NAD+ <=> 3-Phosphonooxypyruvate + NADH + H+ (R01513, EC 1.1.1.95). Catalysed by D-3-phosphoglycerate dehydrogenase / 2-oxoglutarate reductase: PEIBARAKI_5902, PEIBARAKI_6497.
2. 3-Phosphonooxypyruvate => O-Phospho-L-serine. O-Phospho-L-serine + 2-Oxoglutarate <=> 3-Phosphonooxypyruvate + L-Glutamate (R04173, EC 2.6.1.52). Catalysed by phosphoserine aminotransferase: PEIBARAKI_6496.
3. O-Phospho-L-serine => L-Serine. Reaction R00582.

[Further reactions]
Crotonoyl-CoA <=> (S)-3-Hydroxybutanoyl-CoA. (S)-3-Hydroxybutanoyl-CoA <=> Crotonoyl-CoA + H2O (R03026, EC 4.2.1.150). Catalysed by short-chain-enoyl-CoA hydratase: PEIBARAKI_4142.
Acetoacetyl-CoA <=> Acetyl-CoA. 2 Acetyl-CoA <=> CoA + Acetoacetyl-CoA (R00238, EC 2.3.1.9). Catalysed by acetyl-CoA C-acetyltransferase: PEIBARAKI_4143.
(2S)-Ethylmalonyl-CoA <=> (2R)-Ethylmalonyl-CoA (R09979, EC 5.1.99.1). Catalysed by methylmalonyl-CoA/ethylmalonyl-CoA epimerase: PEIBARAKI_4875.
D-Erythrose 4-phosphate + Glycerone phosphate => Sedoheptulose 1,7-bisphosphate. Sedoheptulose 1,7-bisphosphate <=> Glycerone phosphate + D-Erythrose 4-phosphate (R01829, EC 4.1.2.13). Catalysed by fructose-bisphosphate aldolase, class II: PEIBARAKI_6037.
Pyruvate => Oxaloacetate. ATP + Pyruvate + HCO3- <=> ADP + Orthophosphate + Oxaloacetate (R00344, EC 6.4.1.1). Catalysed by pyruvate carboxylase subunit B: PEIBARAKI_4026, PEIBARAKI_5827.
Hydrogen peroxide => Oxygen. 2 Hydrogen peroxide <=> Oxygen + 2 H2O (R00009, EC 1.11.1.6). Catalysed by catalase: PEIBARAKI_5394.
Glycine => L-Serine. 5,10-Methylenetetrahydrofolate + Glycine + H2O <=> Tetrahydrofolate + L-Serine (R00945, EC 2.1.2.1). Catalysed by glycine hydroxymethyltransferase: PEIBARAKI_6523.
D-Glycerate => 2-Phospho-D-glycerate. D-Glycerate + ATP <=> 2-Phospho-D-glycerate + ADP (R08572, EC 2.7.1.165). Catalysed by glycerate 2-kinase: PEIBARAKI_5035.
Coenzyme M 7-mercaptoheptanoylthreonine-phosphate heterodisulfide => Coenzyme B + Coenzyme M. Coenzyme B + Coenzyme M + 2 Oxidized ferredoxin <=> Coenzyme M 7-mercaptoheptanoylthreonine-phosphate heterodisulfide + 2 Reduced ferredoxin + 2 H+ (R11931, EC 1.8.7.3). Catalysed by heterodisulfide reductase subunit A2: PEIBARAKI_4836, PEIBARAKI_4837.
Coenzyme M 7-mercaptoheptanoylthreonine-phosphate heterodisulfide => Coenzyme B + Coenzyme M. Coenzyme B + Coenzyme M + 2 Coenzyme F420 + 2 Reduced ferredoxin + 2 H+ <=> Coenzyme M 7-mercaptoheptanoylthreonine-phosphate heterodisulfide + 2 Reduced coenzyme F420 + 2 Oxidized ferredoxin (R11928, EC 1.8.98.4). Catalysed by heterodisulfide reductase subunit A2: PEIBARAKI_4836, PEIBARAKI_4837.
Coenzyme M 7-mercaptoheptanoylthreonine-phosphate heterodisulfide => Coenzyme B + Coenzyme M. Coenzyme B + Coenzyme M + 2 Reduced ferredoxin + 2 H+ <=> Coenzyme M 7-mercaptoheptanoylthreonine-phosphate heterodisulfide + 2 Oxidized ferredoxin + 2 Hydrogen (R11943, EC 1.8.98.5). Catalysed by heterodisulfide reductase subunit A2: PEIBARAKI_4836, PEIBARAKI_4837; F420-non-reducing hydrogenase iron-sulfur subunit: PEIBARAKI_4835.
Coenzyme M 7-mercaptoheptanoylthreonine-phosphate heterodisulfide => Coenzyme B + Coenzyme M. Coenzyme B + Coenzyme M + 2 Reduced ferredoxin + 2 CO2 + 2 H+ <=> Coenzyme M 7-mercaptoheptanoylthreonine-phosphate heterodisulfide + 2 Oxidized ferredoxin + 2 Formate (R11944, EC 1.8.98.6). Catalysed by heterodisulfide reductase subunit A2: PEIBARAKI_4836, PEIBARAKI_4837; F420-non-reducing hydrogenase iron-sulfur subunit: PEIBARAKI_4835.
Acetate => Acetyl-CoA. ATP + Acetate + CoA <=> AMP + Diphosphate + Acetyl-CoA (R00235, EC 6.2.1.1). Catalysed by acetyl-CoA synthetase: PEIBARAKI_6185, PEIBARAKI_6566.
Formate + Tetrahydrofolate => 10-Formyltetrahydrofolate. Tetrahydrofolate + Formate + ATP <=> ADP + Orthophosphate + 10-Formyltetrahydrofolate (R00943, EC 6.3.4.3). Catalysed by formate--tetrahydrofolate ligase: PEIBARAKI_5441.
10-Formyltetrahydrofolate => 5,10-Methenyltetrahydrofolate. 5,10-Methenyltetrahydrofolate + H2O <=> 10-Formyltetrahydrofolate + H+ (R01655, EC 3.5.4.9). Catalysed by methylenetetrahydrofolate dehydrogenase (NADP+) / methenyltetrahydrofolate cyclohydrolase: PEIBARAKI_6073; methenyltetrahydrofolate cyclohydrolase: PEIBARAKI_5437.
5,10-Methenyltetrahydrofolate => 5,10-Methylenetetrahydrofolate. 5,10-Methylenetetrahydrofolate + NADP+ <=> 5,10-Methenyltetrahydrofolate + NADPH (R01220, EC 1.5.1.5). Catalysed by methylenetetrahydrofolate dehydrogenase (NADP+) / methenyltetrahydrofolate cyclohydrolase: PEIBARAKI_6073.
5,10-Methylenetetrahydrofolate => 5-Methyltetrahydrofolate. 5-Methyltetrahydrofolate + NAD+ <=> 5,10-Methylenetetrahydrofolate + NADH + H+ (R07168, EC 1.5.1.54). Catalysed by methylenetetrahydrofolate reductase (NADH): PEIBARAKI_5163.
2-Dehydro-3-deoxy-D-gluconate => 2-Dehydro-3-deoxy-6-phospho-D-gluconate. ATP + 2-Dehydro-3-deoxy-D-gluconate <=> ADP + 2-Dehydro-3-deoxy-6-phospho-D-gluconate (R01541, EC 2.7.1.45). Catalysed by 2-dehydro-3-deoxygluconokinase: PEIBARAKI_6931.
Oxaloacetate => Phosphoenolpyruvate. ATP + Oxaloacetate <=> ADP + Phosphoenolpyruvate + CO2 (R00341, EC 4.1.1.49). Catalysed by phosphoenolpyruvate carboxykinase (ATP): PEIBARAKI_6940.
D-Ribose 5-phosphate <=> 5-Phospho-alpha-D-ribose 1-diphosphate. ATP + D-Ribose 5-phosphate <=> AMP + 5-Phospho-alpha-D-ribose 1-diphosphate (R01049, EC 2.7.6.1). Catalysed by ribose-phosphate pyrophosphokinase: PEIBARAKI_5910.
L-Glutamate => L-threo-3-Methylaspartate. L-threo-3-Methylaspartate <=> L-Glutamate (R00262, EC 5.4.99.1). Catalysed by methylaspartate mutase sigma subunit: PEIBARAKI_4285; methylaspartate mutase epsilon subunit: PEIBARAKI_4287.
L-threo-3-Methylaspartate => Mesaconate. L-threo-3-Methylaspartate <=> Mesaconate + Ammonia (R03696, EC 4.3.1.2). Catalysed by methylaspartate ammonia-lyase: PEIBARAKI_4288.
(Z)-But-2-ene-1,2,3-tricarboxylate <=> (2S,3R)-3-Hydroxybutane-1,2,3-tricarboxylate. (2S,3R)-3-Hydroxybutane-1,2,3-tricarboxylate <=> (Z)-But-2-ene-1,2,3-tricarboxylate + H2O (R04425, EC 4.2.1.99). Catalysed by aconitate hydratase A / 2-methylisocitrate dehydratase: PEIBARAKI_4946, PEIBARAKI_5512.
(S)-3-Hydroxybutanoyl-CoA <=> Acetoacetyl-CoA. (S)-3-Hydroxybutanoyl-CoA + NADP+ <=> Acetoacetyl-CoA + NADPH + H+ (R01976, EC 1.1.1.157). Catalysed by 3-hydroxybutyryl-CoA dehydrogenase: PEIBARAKI_4141, PEIBARAKI_6669.
2-Oxoglutarate => Succinyl-CoA. 2-Oxoglutarate + CoA + NAD+ <=> Succinyl-CoA + CO2 + NADH + H+ (R08549, EC 1.2.1.105). Catalysed by 2-oxoglutarate dehydrogenase E1 component: PEIBARAKI_4887; dihydrolipoyl dehydrogenase: PEIBARAKI_4168, PEIBARAKI_5050, PEIBARAKI_5471, PEIBARAKI_5784; 2-oxoglutarate dehydrogenase E2 component (dihydrolipoamide succinyltransferase): PEIBARAKI_4886.
alpha-D-Glucose 6-phosphate <=> beta-D-Fructose 6-phosphate (R02740, EC 5.3.1.9). Catalysed by glucose-6-phosphate isomerase: PEIBARAKI_6544.
L-Serine => Ammonia + Pyruvate. L-Serine <=> Pyruvate + Ammonia (R00220, EC 4.3.1.17). Catalysed by L-serine dehydratase: PEIBARAKI_5682.
D-Glucono-1,5-lactone => D-Gluconic acid. D-Glucono-1,5-lactone + H2O <=> D-Gluconic acid (R01519, EC 3.1.1.17). Catalysed by gluconolactonase: PEIBARAKI_4231.

[Modules complete in this genome]
Cysteine biosynthesis, serine => cysteine (M00021)
Citrate cycle, first carbon oxidation, oxaloacetate => 2-oxoglutarate (M00010)
Citrate cycle, second carbon oxidation, 2-oxoglutarate => oxaloacetate (M00011)
Glycolysis, core module involving three-carbon compounds (M00002)
Pentose phosphate pathway (Pentose phosphate cycle) (M00004)
PRPP biosynthesis, ribose-5P => PRPP (M00005)
Pentose phosphate pathway, oxidative phase, glucose-6P => ribulose-5P (M00006)
Glycolysis (Embden-Meyerhof pathway), glucose => pyruvate (M00001)
Pentose phosphate pathway, non-oxidative phase, fructose-6P => ribose-5P (M00007)
Citrate cycle (TCA cycle, Krebs cycle) (M00009)
Glycine cleavage system (M00621)
Phosphate acetyltransferase-acetate kinase pathway, acetyl-CoA => acetate (M00579)
Pyruvate oxidation, pyruvate => acetyl-CoA (M00307)
CAM (Crassulacean acid metabolism), light (M00169)
